One subsystem of AGORA2 Escherichia coli P0304777 11, a genome-scale metabolic model of Escherichia coli P0304777 11, version 2.01: 1141 reactions (part 2 of 5).

213. beta-glucuronidase reaction product export AM1c (cyclosporine), periplasmatic
   AM1c (cyclosporine) [cytosol] => AM1c (cyclosporine) [periplasm]

214. AM1c (cyclosporine) diffusion extracellular to periplasm
   AM1c (cyclosporine) [extracellular space] <=> AM1c (cyclosporine) [periplasm]

215. AM1c-glucuronide (cyclosporine) diffusion extracellular to periplasm
   AM1c-glucuronide (cyclosporine) [extracellular space] <=> AM1c-glucuronide (cyclosporine) [periplasm]

216. Glucuronate transport in via proton symport AM1c-glucuronide (cyclosporine), periplasmatic
   AM1c-glucuronide (cyclosporine) [periplasm] + H+ [periplasm] => AM1c-glucuronide (cyclosporine) [cytosol] + H+ [cytosol]

217. N-(4-Hydroxyphenyl)Propanamide Glucuronide (AM5 Glucuronide) diffusion extracellular to periplasm
   N-(4-Hydroxyphenyl)Propanamide Glucuronide (AM5 Glucuronide) [extracellular space] <=> N-(4-Hydroxyphenyl)Propanamide Glucuronide (AM5 Glucuronide) [periplasm]

218. Glucuronate transport in via proton symport N-(4-Hydroxyphenyl)Propanamide Glucuronide (AM5 Glucuronide), periplasmatic
   N-(4-Hydroxyphenyl)Propanamide Glucuronide (AM5 Glucuronide) [periplasm] + H+ [periplasm] => N-(4-Hydroxyphenyl)Propanamide Glucuronide (AM5 Glucuronide) [cytosol] + H+ [cytosol]

219. beta-glucuronidase reaction product export N-(4-Hydroxyphenyl)Propanamide (AM5), periplasmatic
   N-(4-Hydroxyphenyl)Propanamide (AM5) [cytosol] => N-(4-Hydroxyphenyl)Propanamide (AM5) [periplasm]

220. N-(4-Hydroxyphenyl)Propanamide (AM5) diffusion extracellular to periplasm
   N-(4-Hydroxyphenyl)Propanamide (AM5) [extracellular space] <=> N-(4-Hydroxyphenyl)Propanamide (AM5) [periplasm]

221. Desmethylnoralfentanil Glucuronide (AM6 Glucuronide) diffusion extracellular to periplasm
   Desmethylnoralfentanil Glucuronide (AM6 Glucuronide) [extracellular space] <=> Desmethylnoralfentanil Glucuronide (AM6 Glucuronide) [periplasm]

222. Glucuronate transport in via proton symport Desmethylnoralfentanil Glucuronide (AM6 Glucuronide), periplasmatic
   Desmethylnoralfentanil Glucuronide (AM6 Glucuronide) [periplasm] + H+ [periplasm] => Desmethylnoralfentanil Glucuronide (AM6 Glucuronide) [cytosol] + H+ [cytosol]

223. beta-glucuronidase reaction product export Desmethylnoralfentanil (AM6), periplasmatic
   Desmethylnoralfentanil (AM6) [cytosol] => Desmethylnoralfentanil (AM6) [periplasm]

224. Desmethylnoralfentanil (AM6) diffusion extracellular to periplasm
   Desmethylnoralfentanil (AM6) [extracellular space] <=> Desmethylnoralfentanil (AM6) [periplasm]

225. Carboxylamiodarone Glucuronide (M19) diffusion extracellular to periplasm
   Carboxylamiodarone Glucuronide (M19) [extracellular space] <=> Carboxylamiodarone Glucuronide (M19) [periplasm]

226. Glucuronate transport in via proton symport Carboxylamiodarone Glucuronide (M19), periplasmatic
   Carboxylamiodarone Glucuronide (M19) [periplasm] + H+ [periplasm] => Carboxylamiodarone Glucuronide (M19) [cytosol] + H+ [cytosol]

227. beta-glucuronidase reaction product export Carboxylamiodarone (M12), periplasmatic
   Carboxylamiodarone (M12) [cytosol] => Carboxylamiodarone (M12) [periplasm]

228. Carboxylamiodarone (M12) diffusion extracellular to periplasm
   Carboxylamiodarone (M12) [extracellular space] <=> Carboxylamiodarone (M12) [periplasm]

229. Amiodarone Glucuronide (M16) diffusion extracellular to periplasm
   Amiodarone Glucuronide (M16) [extracellular space] <=> Amiodarone Glucuronide (M16) [periplasm]

230. Glucuronate transport in via proton symport Amiodarone Glucuronide (M16), periplasmatic
   Amiodarone Glucuronide (M16) [periplasm] + H+ [periplasm] => Amiodarone Glucuronide (M16) [cytosol] + H+ [cytosol]

231. beta-glucuronidase reaction product export Amiodarone, periplasmatic
   Amiodarone [cytosol] => Amiodarone [periplasm]

232. Amiodarone diffusion extracellular to periplasm
   Amiodarone [extracellular space] <=> Amiodarone [periplasm]

233. Amantadine M6 Glucuronide diffusion extracellular to periplasm
   Amantadine M6 Glucuronide [extracellular space] <=> Amantadine M6 Glucuronide [periplasm]

234. Glucuronate transport in via proton symport Amantadine M6 Glucuronide, periplasmatic
   Amantadine M6 Glucuronide [periplasm] + H+ [periplasm] => Amantadine M6 Glucuronide [cytosol] + H+ [cytosol]

235. beta-glucuronidase reaction product export Oxidation Product Of M3 M6, periplasmatic
   Oxidation Product Of M3 M6 [cytosol] => Oxidation Product Of M3 M6 [periplasm]

236. Oxidation Product Of M3 M6 diffusion extracellular to periplasm
   Oxidation Product Of M3 M6 [extracellular space] <=> Oxidation Product Of M3 M6 [periplasm]

237. 4-Aminobenzoylglycine Glucuronide diffusion extracellular to periplasm
   4-Aminobenzoylglycine Glucuronide [extracellular space] <=> 4-Aminobenzoylglycine Glucuronide [periplasm]

238. Glucuronate transport in via proton symport 4-Aminobenzoylglycine Glucuronide, periplasmatic
   4-Aminobenzoylglycine Glucuronide [periplasm] + H+ [periplasm] => 4-Aminobenzoylglycine Glucuronide [cytosol] + H+ [cytosol]

239. beta-glucuronidase reaction product export 4-Aminobenzoylglycine, periplasmatic
   4-Aminobenzoylglycine [cytosol] => 4-Aminobenzoylglycine [periplasm]

240. 4-Aminobenzoylglycine diffusion extracellular to periplasm
   4-Aminobenzoylglycine [extracellular space] <=> 4-Aminobenzoylglycine [periplasm]

241. 7-Amino Nitrozepam diffusion extracellular to periplasm
   7-Amino Nitrozepam [extracellular space] <=> 7-Amino Nitrozepam [periplasm]

242. L-arabinose diffusion extracellular to periplasm
   L-arabinose [extracellular space] <=> L-arabinose [periplasm]

243. L-arabinose transport via ABC system, periplasmatic, EC 3.6.3.17
   L-arabinose [periplasm] + ATP [cytosol] + H2O [cytosol] => ADP [cytosol] + L-arabinose [cytosol] + H+ [cytosol] + phosphate [cytosol]

244. Arbutin diffusion extracellular to periplasm
   Arbutin [extracellular space] <=> Arbutin [periplasm]

245. arbutin transport via PEP:Pyr PTS, periplasmatic
   Arbutin [periplasm] + Phosphoenolpyruvate [cytosol] => Arbutin 6-phosphate [cytosol] + Pyruvate [cytosol]

246. L-arginine diffusion extracellular to periplasm
   L-arginine [extracellular space] <=> L-arginine [periplasm]

247. Y+Lat2 Utilized Transport, periplasmatic
   L-arginine [periplasm] + Ornithine [cytosol] <=> L-arginine [cytosol] + Ornithine [periplasm]

248. ornithine transport via ABC system, periplasmatic, EC 3.6.3.21
   ATP [cytosol] + H2O [cytosol] + Ornithine [periplasm] => ADP [cytosol] + H+ [cytosol] + Ornithine [cytosol] + phosphate [cytosol]

249. putrescine/ornithine antiporter, periplasmatic
   Ornithine [cytosol] + Putrescine [periplasm] <=> Ornithine [periplasm] + Putrescine [cytosol]

250. Ornithine diffusion extracellular to periplasm
   Ornithine [extracellular space] <=> Ornithine [periplasm]

251. putrescine excretion (cytosol to extracellular), periplasmatic
   Putrescine [cytosol] => Putrescine [periplasm]

252. Putrescine-ABC transport, periplasmatic, EC 3.6.3.31
   ATP [cytosol] + H2O [cytosol] + Putrescine [periplasm] => ADP [cytosol] + H+ [cytosol] + phosphate [cytosol] + Putrescine [cytosol]

253. putrescine transport in via proton symport, periplasmatic
   H+ [periplasm] + Putrescine [periplasm] => H+ [cytosol] + Putrescine [cytosol]

254. Putrescine diffusion extracellular to periplasm
   Putrescine [extracellular space] <=> Putrescine [periplasm]

255. L-asparagine diffusion extracellular to periplasm
   L-asparagine [extracellular space] <=> L-asparagine [periplasm]

256. L-asparagine reversible transport via proton symport, periplasmatic
   L-asparagine [periplasm] + H+ [periplasm] <=> L-asparagine [cytosol] + H+ [cytosol]

257. arsenite diffusion extracellular to periplasm
   arsenite [extracellular space] <=> arsenite [periplasm]

258. arsenite transport via diffusion, periplasmatic
   arsenite [periplasm] <=> arsenite [cytosol]

259. arsenate diffusion extracellular to periplasm
   arsenate [extracellular space] <=> arsenate [periplasm]

260. Arsenate transport via permease, periplasmatic
   arsenate [periplasm] <=> arsenate [cytosol]

261. L-aspartate diffusion extracellular to periplasm
   L-aspartate [extracellular space] <=> L-aspartate [periplasm]

262. L-aspartate transport via ABC system, periplasmatic, EC 3.6.3.21
   L-aspartate [periplasm] + ATP [cytosol] + H2O [cytosol] => ADP [cytosol] + L-aspartate [cytosol] + H+ [cytosol] + phosphate [cytosol]

263. L-asparate transport via proton symport (3 H), periplasmatic
   L-aspartate [periplasm] + 3 H+ [periplasm] => L-aspartate [cytosol] + 3 H+ [cytosol]

264. beta-glucuronidase reaction product export atorvastatin-acid, periplasmatic
   atorvastatin-acid [cytosol] => atorvastatin-acid [periplasm]

265. atorvastatin-acid diffusion extracellular to periplasm
   atorvastatin-acid [extracellular space] <=> atorvastatin-acid [periplasm]

266. atorvastatin-acyl-glucuronide / G2 diffusion extracellular to periplasm
   atorvastatin-acyl-glucuronide / G2 [extracellular space] <=> atorvastatin-acyl-glucuronide / G2 [periplasm]

267. Glucuronate transport in via proton symport atorvastatin-acyl-glucuronide / G2, periplasmatic
   atorvastatin-acyl-glucuronide / G2 [periplasm] + H+ [periplasm] => atorvastatin-acyl-glucuronide / G2 [cytosol] + H+ [cytosol]

268. atorvastatin-ether-glucuronide -G1 diffusion extracellular to periplasm
   atorvastatin-ether-glucuronide -G1 [extracellular space] <=> atorvastatin-ether-glucuronide -G1 [periplasm]

269. Glucuronate transport in via proton symport atorvastatin-ether-glucuronide -G1, periplasmatic
   atorvastatin-ether-glucuronide -G1 [periplasm] + H+ [periplasm] => atorvastatin-ether-glucuronide -G1 [cytosol] + H+ [cytosol]

270. atorvastatin-lactone-ether-glucuronide / G3 diffusion extracellular to periplasm
   atorvastatin-lactone-ether-glucuronide / G3 [extracellular space] <=> atorvastatin-lactone-ether-glucuronide / G3 [periplasm]

271. Glucuronate transport in via proton symport atorvastatin-lactone-ether-glucuronide / G3, periplasmatic
   atorvastatin-lactone-ether-glucuronide / G3 [periplasm] + H+ [periplasm] => atorvastatin-lactone-ether-glucuronide / G3 [cytosol] + H+ [cytosol]

272. beta-glucuronidase reaction product export atorvastatin-lactone, periplasmatic
   atorvastatin-lactone [cytosol] => atorvastatin-lactone [periplasm]

273. atorvastatin-lactone diffusion extracellular to periplasm
   atorvastatin-lactone [extracellular space] <=> atorvastatin-lactone [periplasm]

274. Bis-(P-Hydroxy-Phenyl)-Pyridyl-2-Methane Glucuronide diffusion extracellular to periplasm
   Bis-(P-Hydroxy-Phenyl)-Pyridyl-2-Methane Glucuronide [extracellular space] <=> Bis-(P-Hydroxy-Phenyl)-Pyridyl-2-Methane Glucuronide [periplasm]

275. Glucuronate transport in via proton symport Bis-(P-Hydroxy-Phenyl)-Pyridyl-2-Methane Glucuronide, periplasmatic
   Bis-(P-Hydroxy-Phenyl)-Pyridyl-2-Methane Glucuronide [periplasm] + H+ [periplasm] => Bis-(P-Hydroxy-Phenyl)-Pyridyl-2-Methane Glucuronide [cytosol] + H+ [cytosol]

276. beta-glucuronidase reaction product export (Bis-(P-Hydroxyphenyl)-Pyridyl-2-Methane, periplasmatic
   (Bis-(P-Hydroxyphenyl)-Pyridyl-2-Methane [cytosol] => (Bis-(P-Hydroxyphenyl)-Pyridyl-2-Methane [periplasm]

277. (Bis-(P-Hydroxyphenyl)-Pyridyl-2-Methane diffusion extracellular to periplasm
   (Bis-(P-Hydroxyphenyl)-Pyridyl-2-Methane [extracellular space] <=> (Bis-(P-Hydroxyphenyl)-Pyridyl-2-Methane [periplasm]

278. beta-glucuronidase reaction product export BILR 355, periplasmatic
   BILR 355 [cytosol] => BILR 355 [periplasm]

279. BILR 355 diffusion extracellular to periplasm
   BILR 355 [extracellular space] <=> BILR 355 [periplasm]

280. BILR M10 diffusion extracellular to periplasm
   BILR M10 [extracellular space] <=> BILR M10 [periplasm]

281. Glucuronate transport in via proton symport BILR M10, periplasmatic
   BILR M10 [periplasm] + H+ [periplasm] => BILR M10 [cytosol] + H+ [cytosol]

282. BILR M12 diffusion extracellular to periplasm
   BILR M12 [extracellular space] <=> BILR M12 [periplasm]

283. Glucuronate transport in via proton symport BILR M12, periplasmatic
   BILR M12 [periplasm] + H+ [periplasm] => BILR M12 [cytosol] + H+ [cytosol]

284. beta-glucuronidase reaction product export BILR M14, periplasmatic
   BILR M14 [cytosol] => BILR M14 [periplasm]

285. BILR M14 diffusion extracellular to periplasm
   BILR M14 [extracellular space] <=> BILR M14 [periplasm]

286. BILR M15 diffusion extracellular to periplasm
   BILR M15 [extracellular space] <=> BILR M15 [periplasm]

287. Glucuronate transport in via proton symport BILR M15, periplasmatic
   BILR M15 [periplasm] + H+ [periplasm] => BILR M15 [cytosol] + H+ [cytosol]

288. BILR M16 diffusion extracellular to periplasm
   BILR M16 [extracellular space] <=> BILR M16 [periplasm]

289. Glucuronate transport in via proton symport BILR M16, periplasmatic
   BILR M16 [periplasm] + H+ [periplasm] => BILR M16 [cytosol] + H+ [cytosol]

290. beta-glucuronidase reaction product export BILR M7, periplasmatic
   BILR M7 [cytosol] => BILR M7 [periplasm]

291. BILR M7 diffusion extracellular to periplasm
   BILR M7 [extracellular space] <=> BILR M7 [periplasm]

292. Bosentan Glucuronide diffusion extracellular to periplasm
   Bosentan Glucuronide [extracellular space] <=> Bosentan Glucuronide [periplasm]

293. Glucuronate transport in via proton symport Bosentan Glucuronide, periplasmatic
   Bosentan Glucuronide [periplasm] + H+ [periplasm] => Bosentan Glucuronide [cytosol] + H+ [cytosol]

294. beta-glucuronidase reaction product export Bosentan, periplasmatic
   Bosentan [cytosol] => Bosentan [periplasm]

295. Bosentan diffusion extracellular to periplasm
   Bosentan [extracellular space] <=> Bosentan [periplasm]

296. Biotin diffusion extracellular to periplasm
   Biotin [extracellular space] <=> Biotin [periplasm]

297. Biotin uptake via permease (reversible), periplasmatic
   Biotin [periplasm] <=> Biotin [cytosol]

298. butanesulfonate diffusion extracellular to periplasm
   butanesulfonate [extracellular space] <=> butanesulfonate [periplasm]

299. butanesulfonate transport via ABC system, periplasmatic
   ATP [cytosol] + butanesulfonate [periplasm] + H2O [cytosol] => ADP [cytosol] + butanesulfonate [cytosol] + H+ [cytosol] + phosphate [cytosol]

300. butyrate diffusion extracellular to periplasm
   Butyrate [extracellular space] <=> Butyrate [periplasm]

301. Butyrate Transport via Proton Symport, Reversible, periplasmatic
   Butyrate [periplasm] + H+ [periplasm] <=> Butyrate [cytosol] + H+ [cytosol]

302. Benzamide transport via proton symport, periplasm
   Benzamide [periplasm] + H+ [periplasm] <=> Benzamide [cytosol] + H+ [cytosol]

303. Benzoic Acid Glucuronide diffusion extracellular to periplasm
   Benzoic Acid Glucuronide [extracellular space] <=> Benzoic Acid Glucuronide [periplasm]

304. Glucuronate transport in via proton symport Benzoic Acid Glucuronide, periplasmatic
   Benzoic Acid Glucuronide [periplasm] + H+ [periplasm] => Benzoic Acid Glucuronide [cytosol] + H+ [cytosol]

305. beta-glucuronidase reaction product export Benzoate, periplasmatic
   benzoate [cytosol] => benzoate [periplasm]

306. benzoate diffusion extracellular to periplasm
   benzoate [extracellular space] <=> benzoate [periplasm]

307. chenodeoxycholate diffusion extracellular to periplasm
   chenodeoxycholate [extracellular space] <=> chenodeoxycholate [periplasm]

308. Bile acid transport, chenodeoxycholate, periplasmatic
   chenodeoxycholate [periplasm] + H+ [periplasm] <=> chenodeoxycholate [cytosol] + H+ [cytosol]

309. calcium(2+) diffusion extracellular to periplasm, EC 3.6.3.8
   calcium(2+) [extracellular space] <=> calcium(2+) [periplasm]

310. Calcium transport via proton antiport, irreversible, periplasmatic
   calcium(2+) [periplasm] + H+ [cytosol] => calcium(2+) [cytosol] + H+ [periplasm]

311. S-carboxy ibuprofen glucuronide diffusion extracellular to periplasm
   S-carboxy ibuprofen glucuronide [extracellular space] <=> S-carboxy ibuprofen glucuronide [periplasm]

312. Glucuronate transport in via proton symport (in),S-carboxy ibuprofen glucuronide, periplasmatic
   S-carboxy ibuprofen glucuronide [periplasm] + H+ [periplasm] => S-carboxy ibuprofen glucuronide [cytosol] + H+ [cytosol]

313. beta-glucuronidase reaction product export,S-carboxy ibuprofen, periplasmatic
   S-carboxy ibuprofen [cytosol] => S-carboxy ibuprofen [periplasm]

314. S-carboxy ibuprofen diffusion extracellular to periplasm
   S-carboxy ibuprofen [extracellular space] <=> S-carboxy ibuprofen [periplasm]

315. Cob(I)alamin diffusion extracellular to periplasm
   Cob(I)alamin [extracellular space] <=> Cob(I)alamin [periplasm]

316. Cob(1)alamin transport via ABC system, periplasmatic, EC 3.6.3.33
   ATP [cytosol] + Cob(I)alamin [periplasm] + H2O [cytosol] => ADP [cytosol] + Cob(I)alamin [cytosol] + H+ [cytosol] + phosphate [cytosol]

317. Cobalamin secretion, periplasmatic
   Cob(I)alamin [cytosol] => Cob(I)alamin [periplasm]

318. Cob(II)alamin diffusion extracellular to periplasm
   Cob(II)alamin [extracellular space] <=> Cob(II)alamin [periplasm]

319. Cob(II)alamin transport via ABC system, periplasmatic
   ATP [cytosol] + Cob(II)alamin [periplasm] + H2O [cytosol] => ADP [cytosol] + Cob(II)alamin [cytosol] + H+ [cytosol] + phosphate [cytosol]

320. Carbamazepine Glucuronide diffusion extracellular to periplasm
   Carbamazepine Glucuronide [extracellular space] <=> Carbamazepine Glucuronide [periplasm]

321. Glucuronate transport in via proton symport Carbamazepine Glucuronide, periplasmatic
   Carbamazepine Glucuronide [periplasm] + H+ [periplasm] => Carbamazepine Glucuronide [cytosol] + H+ [cytosol]

322. beta-glucuronidase reaction product export Carbamazepine, periplasmatic
   Carbamazepine [cytosol] => Carbamazepine [periplasm]

323. Carbamazepine diffusion extracellular to periplasm
   Carbamazepine [extracellular space] <=> Carbamazepine [periplasm]

324. cadmium transport out via ABC system, periplasmatic
   ATP [cytosol] + Cadmium [cytosol] + H2O [cytosol] => ADP [cytosol] + Cadmium [periplasm] + H+ [cytosol] + phosphate [cytosol]

325. Cadmium diffusion extracellular to periplasm
   Cadmium [extracellular space] <=> Cadmium [periplasm]

326. CD6168 Glucuronide diffusion extracellular to periplasm
   CD6168 Glucuronide [extracellular space] <=> CD6168 Glucuronide [periplasm]

327. Glucuronate transport in via proton symport CD6168 Glucuronide, periplasmatic
   CD6168 Glucuronide [periplasm] + H+ [periplasm] => CD6168 Glucuronide [cytosol] + H+ [cytosol]

328. beta-glucuronidase reaction product export CD6168, periplasmatic
   CD6168 [cytosol] => CD6168 [periplasm]

329. CD6168 diffusion extracellular to periplasm
   CD6168 [extracellular space] <=> CD6168 [periplasm]

330. cellobiose diffusion extracellular to periplasm
   cellobiose [extracellular space] <=> cellobiose [periplasm]

331. cellobiose transport via PEPPyr PTS, periplasmatic
   cellobiose [periplasm] + Phosphoenolpyruvate [cytosol] => 6-Phospho-beta-D-glucosyl-(1,4)-D-glucose [cytosol] + Pyruvate [cytosol]

332. L-cysteinylglycine diffusion extracellular to periplasm
   L-cysteinylglycine [extracellular space] <=> L-cysteinylglycine [periplasm]

333. L-cysteinylglycine transport via ABC system, periplasmatic
   ATP [cytosol] + L-cysteinylglycine [periplasm] + H2O [cytosol] => ADP [cytosol] + L-cysteinylglycine [cytosol] + H+ [cytosol] + phosphate [cytosol]

334. Chloramphenicol 3-Glucuronide diffusion extracellular to periplasm
   Chloramphenicol 3-Glucuronide [extracellular space] <=> Chloramphenicol 3-Glucuronide [periplasm]

335. Glucuronate transport in via proton symport Chloramphenicol 3-Glucuronide, periplasmatic
   Chloramphenicol 3-Glucuronide [periplasm] + H+ [periplasm] => Chloramphenicol 3-Glucuronide [cytosol] + H+ [cytosol]

336. beta-glucuronidase reaction product export Chloramphenicol, periplasmatic
   Chloramphenicol [cytosol] => Chloramphenicol [periplasm]

337. Chloramphenicol diffusion extracellular to periplasm
   Chloramphenicol [extracellular space] <=> Chloramphenicol [periplasm]

338. Cholate diffusion extracellular to periplasm
   Cholate [extracellular space] <=> Cholate [periplasm]

339. Bile acid transport, cholate, periplasmatic
   Cholate [periplasm] + H+ [periplasm] <=> Cholate [cytosol] + H+ [cytosol]

340. Choline diffusion extracellular to periplasm
   Choline [extracellular space] <=> Choline [periplasm]

341. choline transport via proton symport, reversible, periplasmatic
   Choline [periplasm] + H+ [periplasm] <=> Choline [cytosol] + H+ [cytosol]

342. Citrate diffusion extracellular to periplasm
   Citrate [extracellular space] <=> Citrate [periplasm]

343. Citrate transport via succinate antiport, periplasmatic
   Citrate [periplasm] + Succinate [cytosol] <=> Citrate [cytosol] + Succinate [periplasm]

344. Succintate transport via proton symport (3 H), periplasmatic
   3 H+ [periplasm] + Succinate [periplasm] => 3 H+ [cytosol] + Succinate [cytosol]

345. succinate transport via proton symport, periplasmatic
   H+ [periplasm] + Succinate [periplasm] <=> H+ [cytosol] + Succinate [cytosol]

346. Succinate diffusion extracellular to periplasm
   Succinate [extracellular space] <=> Succinate [periplasm]

347. Carboxycelecoxib Glucuronide diffusion extracellular to periplasm
   Carboxycelecoxib Glucuronide [extracellular space] <=> Carboxycelecoxib Glucuronide [periplasm]

348. Glucuronate transport in via proton symport Carboxycelecoxib Glucuronide, periplasmatic
   Carboxycelecoxib Glucuronide [periplasm] + H+ [periplasm] => Carboxycelecoxib Glucuronide [cytosol] + H+ [cytosol]

349. beta-glucuronidase reaction product export Carboxycelecoxib, periplasmatic
   Carboxycelecoxib [cytosol] => Carboxycelecoxib [periplasm]

350. Carboxycelecoxib diffusion extracellular to periplasm
   Carboxycelecoxib [extracellular space] <=> Carboxycelecoxib [periplasm]

351. Celecoxib Glucuronide diffusion extracellular to periplasm
   Celecoxib Glucuronide [extracellular space] <=> Celecoxib Glucuronide [periplasm]

352. Glucuronate transport in via proton symport Celecoxib Glucuronide, periplasmatic
   Celecoxib Glucuronide [periplasm] + H+ [periplasm] => Celecoxib Glucuronide [cytosol] + H+ [cytosol]

353. beta-glucuronidase reaction product export Celecoxib, periplasmatic
   Celecoxib [cytosol] => Celecoxib [periplasm]

354. Celecoxib diffusion extracellular to periplasm
   Celecoxib [extracellular space] <=> Celecoxib [periplasm]

355. beta-glucuronidase reaction product export Clopidogrel Carboxylic Acid, periplasmatic
   Clopidogrel Carboxylic Acid [cytosol] => Clopidogrel Carboxylic Acid [periplasm]

356. Clopidogrel Carboxylic Acid diffusion extracellular to periplasm
   Clopidogrel Carboxylic Acid [extracellular space] <=> Clopidogrel Carboxylic Acid [periplasm]

357. Clopidogrel Acyl-Beta-D-Glucuronide diffusion extracellular to periplasm
   Clopidogrel Acyl-Beta-D-Glucuronide [extracellular space] <=> Clopidogrel Acyl-Beta-D-Glucuronide [periplasm]

358. Glucuronate transport in via proton symport Clopidogrel Acyl-Beta-D-Glucuronide, periplasmatic
   Clopidogrel Acyl-Beta-D-Glucuronide [periplasm] + H+ [periplasm] => Clopidogrel Acyl-Beta-D-Glucuronide [cytosol] + H+ [cytosol]

359. Chloride diffusion extracellular to periplasm
   Chloride [extracellular space] <=> Chloride [periplasm]

360. Major Facilitator(MFS) TCDB:2.A.1.14.6, periplasmatic
   Chloride [periplasm] <=> Chloride [cytosol]

361. carbon dioxide diffusion extracellular to periplasm
   CO2 [extracellular space] <=> CO2 [periplasm]

362. CO2 Transporter via Diffusion, periplasmatic
   CO2 [periplasm] <=> CO2 [cytosol]

363. Co2+ diffusion extracellular to periplasm
   Co2+ [extracellular space] <=> Co2+ [periplasm]

364. cobalt transport in/out via permease (no H+), periplasmatic
   Co2+ [cytosol] <=> Co2+ [periplasm]

365. L-Carnitine diffusion extracellular to periplasm
   L-Carnitine [extracellular space] <=> L-Carnitine [periplasm]

366. Carnitine/butyrobetaine antiporter, periplasmatic
   L-Carnitine [periplasm] + gamma-butyrobetaine [cytosol] <=> L-Carnitine [cytosol] + gamma-butyrobetaine [periplasm]

367. gamma-butyrobetaine diffusion extracellular to periplasm
   gamma-butyrobetaine [extracellular space] <=> gamma-butyrobetaine [periplasm]

368. beta-glucuronidase reaction product export cerivastatin-M1, periplasmatic
   cerivastatin-M1 [cytosol] => cerivastatin-M1 [periplasm]

369. cerivastatin-M1 diffusion extracellular to periplasm
   cerivastatin-M1 [extracellular space] <=> cerivastatin-M1 [periplasm]

370. beta-glucuronidase reaction product export cerivastatin-M23, periplasmatic
   cerivastatin-M23 [cytosol] => cerivastatin-M23 [periplasm]

371. cerivastatin-M23 diffusion extracellular to periplasm
   cerivastatin-M23 [extracellular space] <=> cerivastatin-M23 [periplasm]

372. cytosine diffusion extracellular to periplasm
   cytosine [extracellular space] <=> cytosine [periplasm]

373. cytosine transport in via proton symport, periplasmatic
   cytosine [periplasm] + H+ [periplasm] => cytosine [cytosol] + H+ [cytosol]

374. crotonobetaine diffusion extracellular to periplasm
   crotonobetaine [extracellular space] <=> crotonobetaine [periplasm]

375. Crotonobetaine transport, periplasmatic
   crotonobetaine [cytosol] => crotonobetaine [periplasm]

376. Cu2+ diffusion extracellular to periplasm
   Cu2+ [extracellular space] <=> Cu2+ [periplasm]

377. Copper transport via ABC system, periplasmatic
   ATP [cytosol] + Cu2+ [periplasm] + H2O [cytosol] => ADP [cytosol] + Cu2+ [cytosol] + H+ [cytosol] + phosphate [cytosol]

378. Copper export via ATPase, periplasmatic
   ATP [cytosol] + Cu2+ [cytosol] + H2O [cytosol] => ADP [cytosol] + Cu2+ [periplasm] + H+ [cytosol] + phosphate [cytosol]

379. cerivastatin-M1-glucuronide diffusion extracellular to periplasm
   cerivastatin-M1-glucuronide [extracellular space] <=> cerivastatin-M1-glucuronide [periplasm]

380. Glucuronate transport in via proton symport cerivastatin-M1-glucuronide, periplasmatic
   cerivastatin-M1-glucuronide [periplasm] + H+ [periplasm] => cerivastatin-M1-glucuronide [cytosol] + H+ [cytosol]

381. cerivastatin-M23-glucuronide diffusion extracellular to periplasm
   cerivastatin-M23-glucuronide [extracellular space] <=> cerivastatin-M23-glucuronide [periplasm]

382. Glucuronate transport in via proton symport cerivastatin-M23-glucuronide, periplasmatic
   cerivastatin-M23-glucuronide [periplasm] + H+ [periplasm] => cerivastatin-M23-glucuronide [cytosol] + H+ [cytosol]

383. Cyanate diffusion extracellular to periplasm
   Cyanate [extracellular space] <=> Cyanate [periplasm]

384. Cyanate transport via proton symport, periplasmatic
   Cyanate [periplasm] + H+ [periplasm] => Cyanate [cytosol] + H+ [cytosol]

385. Cytidine diffusion extracellular to periplasm
   Cytidine [extracellular space] <=> Cytidine [periplasm]

386. cytidine transport in via proton symport, periplasmatic
   Cytidine [periplasm] + H+ [periplasm] => Cytidine [cytosol] + H+ [cytosol]

387. Cytidine Transport in via Sodium Symport, periplasmatic
   Cytidine [periplasm] + Sodium [periplasm] => Cytidine [cytosol] + Sodium [cytosol]

388. Clonazepam diffusion extracellular to periplasm
   Clonazepam [extracellular space] <=> Clonazepam [periplasm]

389. Deaminated Amiodarone Glucuronide (M14) diffusion extracellular to periplasm
   Deaminated Amiodarone Glucuronide (M14) [extracellular space] <=> Deaminated Amiodarone Glucuronide (M14) [periplasm]

390. Glucuronate transport in via proton symport Deaminated Amiodarone Glucuronide (M14), periplasmatic
   Deaminated Amiodarone Glucuronide (M14) [periplasm] + H+ [periplasm] => Deaminated Amiodarone Glucuronide (M14) [cytosol] + H+ [cytosol]

391. beta-glucuronidase reaction product export Deaminated Amiodarone (M5), periplasmatic
   Deaminated Amiodarone (M5) [cytosol] => Deaminated Amiodarone (M5) [periplasm]

392. Deaminated Amiodarone (M5) diffusion extracellular to periplasm
   Deaminated Amiodarone (M5) [extracellular space] <=> Deaminated Amiodarone (M5) [periplasm]

393. 2-deoxyadenosine diffusion extracellular to periplasm
   2-deoxyadenosine [extracellular space] <=> 2-deoxyadenosine [periplasm]

394. deoxyadenosine transport in via proton symport reversible, periplasmatic
   2-deoxyadenosine [periplasm] + H+ [periplasm] <=> 2-deoxyadenosine [cytosol] + H+ [cytosol]

395. Diclofenac Acyl Glucuronide diffusion extracellular to periplasm
   Diclofenac Acyl Glucuronide [extracellular space] <=> Diclofenac Acyl Glucuronide [periplasm]

396. Glucuronate transport in via proton symport Diclofenac Acyl Glucuronide, periplasmatic
   Diclofenac Acyl Glucuronide [periplasm] + H+ [periplasm] => Diclofenac Acyl Glucuronide [cytosol] + H+ [cytosol]

397. beta-glucuronidase reaction product export Diclofenac, periplasmatic
   Diclofenac [cytosol] => Diclofenac [periplasm]

398. Diclofenac diffusion extracellular to periplasm
   Diclofenac [extracellular space] <=> Diclofenac [periplasm]

399. Deoxycytidine diffusion extracellular to periplasm
   Deoxycytidine [extracellular space] <=> Deoxycytidine [periplasm]

400. deoxycytidine transport in via proton symport reversible, periplasmatic
   Deoxycytidine [periplasm] + H+ [periplasm] <=> Deoxycytidine [cytosol] + H+ [cytosol]

401. Di-N-Desethylamiodarone Glucuronide Conjugate (DDEA_Glc)  diffusion extracellular to periplasm
   Di-N-Desethylamiodarone Glucuronide Conjugate (DDEA_Glc) [extracellular space] <=> Di-N-Desethylamiodarone Glucuronide Conjugate (DDEA_Glc) [periplasm]

402. Glucuronate transport in via proton symport Di-N-Desethylamiodarone Glucuronide Conjugate (DDEA_Glc), periplasmatic
   Di-N-Desethylamiodarone Glucuronide Conjugate (DDEA_Glc) [periplasm] + H+ [periplasm] => Di-N-Desethylamiodarone Glucuronide Conjugate (DDEA_Glc) [cytosol] + H+ [cytosol]

403. beta-glucuronidase reaction product export Di-N-Desethylamiodarone (DDEA), periplasmatic
   Di-N-Desethylamiodarone (DDEA) [cytosol] => Di-N-Desethylamiodarone (DDEA) [periplasm]

404. Di-N-Desethylamiodarone (DDEA)  diffusion extracellular to periplasm
   Di-N-Desethylamiodarone (DDEA) [extracellular space] <=> Di-N-Desethylamiodarone (DDEA) [periplasm]

405. Desmethylastemozole Glucuronide diffusion extracellular to periplasm
   Desmethylastemozole Glucuronide [extracellular space] <=> Desmethylastemozole Glucuronide [periplasm]

406. Glucuronate transport in via proton symport Desmethylastemozole Glucuronide, periplasmatic
   Desmethylastemozole Glucuronide [periplasm] + H+ [periplasm] => Desmethylastemozole Glucuronide [cytosol] + H+ [cytosol]

407. beta-glucuronidase reaction product export Desmethylastemizole, periplasmatic
   Desmethylastemizole [cytosol] => Desmethylastemizole [periplasm]

408. Desmethylastemizole diffusion extracellular to periplasm
   Desmethylastemizole [extracellular space] <=> Desmethylastemizole [periplasm]

409. Gemcitabine diffusion extracellular to periplasm
   Gemcitabine [extracellular space] <=> Gemcitabine [periplasm]

410. Cytidine Deaminase (Gemcitabine), periplasmatic
   Gemcitabine + H2O + H+ => 2,2-Difluorodeoxyuridine + Ammonium  (periplasm)

411. 2,2-Difluorodeoxyuridine diffusion extracellular to periplasm
   2,2-Difluorodeoxyuridine [extracellular space] <=> 2,2-Difluorodeoxyuridine [periplasm]

412. Deoxyguanosine diffusion extracellular to periplasm
   Deoxyguanosine [extracellular space] <=> Deoxyguanosine [periplasm]

413. deoxyguanosine transport in via proton symport, periplasmatic
   Deoxyguanosine [periplasm] + H+ [periplasm] => Deoxyguanosine [cytosol] + H+ [cytosol]

414. 5,6-Dihydro-5-fluorouracil diffusion extracellular to periplasm
   5,6-Dihydro-5-fluorouracil [extracellular space] <=> 5,6-Dihydro-5-fluorouracil [periplasm]

415. 5,6-Dihydro 5-Fluoro Uracil Transport via Faciliated Diffusion, periplasmatic
   5,6-Dihydro-5-fluorouracil [periplasm] <=> 5,6-Dihydro-5-fluorouracil [cytosol]

416. 2,3-dihydroxicinnamic acid diffusion extracellular to periplasm
   2,3-dihydroxicinnamic acid [extracellular space] <=> 2,3-dihydroxicinnamic acid [periplasm]

417. 2,3-dihydroxicinnamic acid transport in via proton symport reversible, periplasmatic
   2,3-dihydroxicinnamic acid [periplasm] + H+ [periplasm] <=> 2,3-dihydroxicinnamic acid [cytosol] + H+ [cytosol]

418. 3-(2,3-Dihydroxyphenyl)propanoate diffusion extracellular to periplasm
   3-(2,3-Dihydroxyphenyl)propanoate [extracellular space] <=> 3-(2,3-Dihydroxyphenyl)propanoate [periplasm]

419. 3-(2,3-Dihydroxyphenyl)propanoate transport in via proton symport reversible, periplasmatic
   3-(2,3-Dihydroxyphenyl)propanoate [periplasm] + H+ [periplasm] <=> 3-(2,3-Dihydroxyphenyl)propanoate [cytosol] + H+ [cytosol]

420. Digoxin 16-Glucuronide diffusion extracellular to periplasm
   Digoxin 16-Glucuronide [extracellular space] <=> Digoxin 16-Glucuronide [periplasm]

421. Glucuronate transport in via proton symport Digoxin 16-Glucuronide, periplasmatic
   Digoxin 16-Glucuronide [periplasm] + H+ [periplasm] => Digoxin 16-Glucuronide [cytosol] + H+ [cytosol]

422. beta-glucuronidase reaction product export Digoxin, periplasmatic
   Digoxin [cytosol] => Digoxin [periplasm]

423. Digoxin diffusion extracellular to periplasm
   Digoxin [extracellular space] <=> Digoxin [periplasm]

424. Deoxyinosine diffusion extracellular to periplasm
   Deoxyinosine [extracellular space] <=> Deoxyinosine [periplasm]

425. deoxyinosine transport in via proton symport, periplasmatic
   Deoxyinosine [periplasm] + H+ [periplasm] => Deoxyinosine [cytosol] + H+ [cytosol]

426. Deleobuvir Glucuronide diffusion extracellular to periplasm
   Deleobuvir Glucuronide [extracellular space] <=> Deleobuvir Glucuronide [periplasm]

427. Glucuronate transport in via proton symport Deleobuvir Glucuronide, periplasmatic
   Deleobuvir Glucuronide [periplasm] + H+ [periplasm] => Deleobuvir Glucuronide [cytosol] + H+ [cytosol]

428. beta-glucuronidase reaction product export Deleobuvir, periplasmatic
   Deleobuvir [cytosol] => Deleobuvir [periplasm]

429. Deleobuvir diffusion extracellular to periplasm
   Deleobuvir [extracellular space] <=> Deleobuvir [periplasm]

430. Dimethylamine diffusion extracellular to periplasm
   Dimethylamine [extracellular space] <=> Dimethylamine [periplasm]

431. Dimethylamine transport via proton symport, reversible, periplasmatic
   Dimethylamine [periplasm] + H+ [periplasm] <=> Dimethylamine [cytosol] + H+ [cytosol]

432. Dimethyl sulfoxide diffusion extracellular to periplasm
   Dimethyl sulfoxide [extracellular space] <=> Dimethyl sulfoxide [periplasm]

433. Dimethyl sulfide diffusion extracellular to periplasm
   Dimethyl sulfide [extracellular space] <=> Dimethyl sulfide [periplasm]

434. beta-glucuronidase reaction product export 5-O-Desmethyl Donepezil, periplasmatic
   5-O-Desmethyl Donepezil [cytosol] => 5-O-Desmethyl Donepezil [periplasm]

435. 5-O-Desmethyl Donepezil diffusion extracellular to periplasm
   5-O-Desmethyl Donepezil [extracellular space] <=> 5-O-Desmethyl Donepezil [periplasm]

436. beta-glucuronidase reaction product export 6-O-Desmethyldonepezil, periplasmatic
   6-O-Desmethyldonepezil [cytosol] => 6-O-Desmethyldonepezil [periplasm]

437. 6-O-Desmethyldonepezil diffusion extracellular to periplasm
   6-O-Desmethyldonepezil [extracellular space] <=> 6-O-Desmethyldonepezil [periplasm]

438. Donepezil Metabolite M11 diffusion extracellular to periplasm
   Donepezil Metabolite M11 [extracellular space] <=> Donepezil Metabolite M11 [periplasm]

439. Glucuronate transport in via proton symport Donepezil Metabolite M11, periplasmatic
   Donepezil Metabolite M11 [periplasm] + H+ [periplasm] => Donepezil Metabolite M11 [cytosol] + H+ [cytosol]

440. Donepezil Metabolite M12 diffusion extracellular to periplasm
   Donepezil Metabolite M12 [extracellular space] <=> Donepezil Metabolite M12 [periplasm]

441. Glucuronate transport in via proton symport Donepezil Metabolite M12, periplasmatic
   Donepezil Metabolite M12 [periplasm] + H+ [periplasm] => Donepezil Metabolite M12 [cytosol] + H+ [cytosol]

442. Donepezil Metabolite M13 diffusion extracellular to periplasm
   Donepezil Metabolite M13 [extracellular space] <=> Donepezil Metabolite M13 [periplasm]

443. Glucuronate transport in via proton symport Donepezil Metabolite M13, periplasmatic
   Donepezil Metabolite M13 [periplasm] + H+ [periplasm] => Donepezil Metabolite M13 [cytosol] + H+ [cytosol]

444. Donepezil Metabolite M14 diffusion extracellular to periplasm
   Donepezil Metabolite M14 [extracellular space] <=> Donepezil Metabolite M14 [periplasm]

445. Glucuronate transport in via proton symport Donepezil Metabolite M14, periplasmatic
   Donepezil Metabolite M14 [periplasm] + H+ [periplasm] => Donepezil Metabolite M14 [cytosol] + H+ [cytosol]

446. beta-glucuronidase reaction product export Donepezil Metabolite M9, periplasmatic
   Donepezil Metabolite M9 [cytosol] => Donepezil Metabolite M9 [periplasm]

447. Donepezil Metabolite M9 diffusion extracellular to periplasm
   Donepezil Metabolite M9 [extracellular space] <=> Donepezil Metabolite M9 [periplasm]

448. Etravarine Dihydroxylated Glucuronide diffusion extracellular to periplasm
   Etravarine Dihydroxylated Glucuronide [extracellular space] <=> Etravarine Dihydroxylated Glucuronide [periplasm]

449. Glucuronate transport in via proton symport Etravarine Dihydroxylated Glucuronide, periplasmatic
   Etravarine Dihydroxylated Glucuronide [periplasm] + H+ [periplasm] => Etravarine Dihydroxylated Glucuronide [cytosol] + H+ [cytosol]

Subsystem: Transport, periplasmatic